One subsystem of 148942.549 (emmamglass/PATHGENN), a genome-scale metabolic model of Streptococcus equi subsp. equi: 6 reactions and 5 genes.
The model file names no subsystems; reactions are grouped by the subsystem or pathway that their identifiers have in BiGG, VMH, KEGG or MetaCyc, so a group may be only a fragment of its pathway.
Identifiers like lbj:LBJ_1632 are KEGG genes, often of other species, which seem to stand in for this genome's matching genes.

1. Phsophatidyl-L-serine carboxy-lyase, EC 4.1.1.65
   ps_BS + H+ <=> Phosphatidylethanolamine + CO2  (cytosol)
   Genes: lbj:LBJ_1632

2. cardiolipin synthase, EC 2.7.8.-
   2 Phosphatidylglycerol <=> Cardiolipin + Glycerol  (cytosol)
   Genes: sez:Sez_0947

3. CTP:phosphatidate cytidyltransferase, EC 2.7.7.41
   CTP + 1,2-diacyl-sn-glycerol 3-phosphate <=> PPi + CDP-diacylglycerol  (cytosol)
   Genes: sez:Sez_1767

4. CDPdiacylglycerol:sn-glycerol-3-phosphate 3-phosphatidyltransferase, EC 2.7.8.5
   CDP-diacylglycerol + Glycerol-3-phosphate <=> Phosphatidylglycerophosphate + CMP + H+  (cytosol)
   Genes: sez:Sez_1940

5. 1.1.1.8-RXN, EC 1.1.1.94
   NAD + Glycerol-3-phosphate <=> NADH + H+ + Glycerone-phosphate  (cytosol)
   Genes: seq:SZO_17500

6. Glycerol-3-Phosphate Dehydrogenase (Nad(P)+)-(Nadp), EC 1.1.1.94
   NADP + Glycerol-3-phosphate <=> NADPH + H+ + Glycerone-phosphate  (cytosol)
   Genes: seq:SZO_17500

Subsystem: Glycerophospholipid metabolism